Propanoate metabolism in Lactiplantibacillus plantarum
Subsystem of Lactobacillus plantarum strain UC8491 (Tjmoutinho/Lactobacillus), a genome-scale metabolic model of Lactiplantibacillus plantarum. It holds 8 reactions and 14 genes.
The model file names no subsystems; reactions are grouped by the subsystem or pathway that their identifiers have in BiGG, VMH, KEGG or MetaCyc, so a group may be only a fragment of its pathway.

- Pyruvate + D-methylmalonyl-CoA <-> Oxaloacetate + Propionyl-CoA in the cytosol. (S)-2-Methyl-3-oxopropanoyl-CoA:pyruvate carboxyltransferase (EC 2.1.3.1), encoded by 1590_._262_._peg_._2015.
- Pyruvate + Malonyl-CoA <-> Acetyl-CoA + Oxaloacetate in the cytosol. Malonyl-CoA:pyruvate carboxytransferase (EC 2.1.3.1), encoded by 1590_._262_._peg_._2015.
- CoA + 2-Oxobutyrate <-> Formate + Propionyl-CoA in the cytosol. propanoyl-CoA:formate C-propanoyltransferase (EC 2.3.1.-, 2.3.1.54), encoded by 1590_._262_._peg_._2766.
- Phosphate + Propionyl-CoA <-> CoA + Propionyl phosphate in the cytosol. propanoyl-CoA:phosphate propanoyltransferase (EC 2.3.1.-, 2.3.1.222, 2.3.1.8), encoded by 1590_._262_._peg_._2334.
- ATP + Propionate <-> ADP + Propionyl phosphate in the cytosol. ATP:propanoate phosphotransferase (EC 2.7.2.1, 2.7.2.15), encoded by 1590_._262_._peg_._2671 or 1590_._262_._peg_._695 or 1590_._262_._peg_._91.
- NADP + CoA + 3-Oxopropanoate <-> NADPH + H+ + Malonyl-CoA in the cytosol. 3-oxopropanoate:NADP+ oxidoreductase (CoA-malonylating) (EC 1.2.1.-, 1.2.1.18, 1.2.1.75), encoded by 1590_._262_._peg_._1917.
- NADH + H+ + Propanal <-> NAD + Optal in the cytosol. Propane-1,3-diol:NAD+ 1-oxidoreductase (EC 1.1.1.1, 1.1.1.202), encoded by 1590_._262_._peg_._539.
- NAD + 2-Hydroxybutyrate <-> NADH + H+ + 2-Oxobutyrate in the cytosol. 2-Hydroxybutyrate:NAD+ oxidoreductase (EC 1.1.1.27), encoded by 1590_._262_._peg_._2256 or 1590_._262_._peg_._2585 or 1590_._262_._peg_._3244 or 1590_._262_._peg_._33 or 1590_._262_._peg_._47 or 1590_._262_._peg_._793.